SRR9222409.asm1 (Gibbons-Lab/2021_microbiome_course_data): Transport, Inner Membrane (part 2 of 2)
Organism: an organism or community that the file does not name
210 reactions and 81 genes.
The model file names no subsystems; reactions are grouped by the subsystem or pathway that their identifiers have in BiGG, VMH, KEGG or MetaCyc, so a group may be only a fragment of its pathway.

reaction | equation | compartment | EC | gene rule | PMID
L-methionine transport via ABC system (periplasm) | ATP [cytosol] + H2O [cytosol] + L-Methionine [periplasm] → ADP [cytosol] + H+ [cytosol] + L-Methionine [cytosol] + Phosphate [cytosol] | several | - | k141_10_82 or k141_112_35 or k141_43_43 or (k141_43_43 and k141_59_95) | -
Magnesium transport in via proton symport (periplasm) | H+ [periplasm] + Magnesium [periplasm] → H+ [cytosol] + Magnesium [cytosol] | several | - | k141_24_247 | -
Passive diffusion | M-Xylene [periplasm] ⇌ M-Xylene [cytosol] | several | - | - | -
Nitrogen exchange, diffusion (periplasm) | Nitrogen [periplasm] ⇌ Nitrogen [cytosol] | several | - | - | -
Ammonia transport out via proton antiport | H+ [periplasm] + Ammonium [cytosol] → H+ [cytosol] + Ammonium [periplasm] | several | - | k141_102_182 | -
Nickel transport out via antiport (periplasm) | H+ [periplasm] + Potassium [periplasm] + Nickel [cytosol] → H+ [cytosol] + Potassium [cytosol] + Nickel [periplasm] | several | - | (k141_15_36 and k141_23_20) or (k141_53_169 and k141_53_171) or (k141_15_36 and k141_23_20 and k141_24_144) or (k141_24_144 and k141_53_169 and k141_53_171) | -
NMN permease (periplasm) | NMN [periplasm] → NMN [cytosol] | several | - | k141_20_30 | -
Nitrate transport via ABC system (periplasm) | ATP [cytosol] + H2O [cytosol] + Nitrate [periplasm] → ADP [cytosol] + H+ [cytosol] + Nitrate [cytosol] + Phosphate [cytosol] | several | 3.6.3.26 | k141_93_38 | -
Ornithine transport via ABC system (periplasm) | ATP [cytosol] + H2O [cytosol] + Ornithine [periplasm] → ADP [cytosol] + H+ [cytosol] + Ornithine [cytosol] + Phosphate [cytosol] | several | 3.6.3.21 | k141_20_22 or k141_79_18 | -
Phosphatidate transport via ABC system (n-C12:0, periplasm) | ATP [cytosol] + H2O [cytosol] + 1,2-didodecanoyl-sn-glycerol 3-phosphate [cytosol] → ADP [cytosol] + H+ [cytosol] + 1,2-didodecanoyl-sn-glycerol 3-phosphate [periplasm] + Phosphate [cytosol] | several | - | k141_9_163 | -
Phosphatidate transport via ABC system (n-C14:0, periplasm) | ATP [cytosol] + H2O [cytosol] + 1,2-ditetradecanoyl-sn-glycerol 3-phosphate [cytosol] → ADP [cytosol] + H+ [cytosol] + 1,2-ditetradecanoyl-sn-glycerol 3-phosphate [periplasm] + Phosphate [cytosol] | several | - | k141_9_163 | -
Phosphatidate transport via ABC system (n-C14:1, periplasm) | ATP [cytosol] + H2O [cytosol] + 1,2-ditetradec-7-enoyl-sn-glycerol 3-phosphate [cytosol] → ADP [cytosol] + H+ [cytosol] + 1,2-ditetradec-7-enoyl-sn-glycerol 3-phosphate [periplasm] + Phosphate [cytosol] | several | - | k141_9_163 | -
Phosphatidate transport via ABC system (n-C16:0, periplasm) | ATP [cytosol] + H2O [cytosol] + 1,2-dihexadecanoyl-sn-glycerol 3-phosphate [cytosol] → ADP [cytosol] + H+ [cytosol] + 1,2-dihexadecanoyl-sn-glycerol 3-phosphate [periplasm] + Phosphate [cytosol] | several | - | k141_9_163 | -
Phosphatidate transport via ABC system (n-C16:1, periplasm) | ATP [cytosol] + H2O [cytosol] + 1,2-dihexadec-9-enoyl-sn-glycerol 3-phosphate [cytosol] → ADP [cytosol] + H+ [cytosol] + 1,2-dihexadec-9-enoyl-sn-glycerol 3-phosphate [periplasm] + Phosphate [cytosol] | several | - | k141_9_163 | -
Phosphatidate transport via ABC system (n-C18:0, periplasm) | ATP [cytosol] + H2O [cytosol] + 1,2-dioctadecanoyl-sn-glycerol 3-phosphate [cytosol] → ADP [cytosol] + H+ [cytosol] + 1,2-dioctadecanoyl-sn-glycerol 3-phosphate [periplasm] + Phosphate [cytosol] | several | - | k141_9_163 | -
Phosphatidate transport via ABC system (n-C18:1, periplasm) | ATP [cytosol] + H2O [cytosol] + 1,2-dioctadec-11-enoyl-sn-glycerol 3-phosphate [cytosol] → ADP [cytosol] + H+ [cytosol] + 1,2-dioctadec-11-enoyl-sn-glycerol 3-phosphate [periplasm] + Phosphate [cytosol] | several | - | k141_9_163 | -
Phosphatidylethanolamine transport via ABC system (n-C12:0, periplasm) | ATP [cytosol] + H2O [cytosol] + Phosphatidylethanolamine (didodecanoyl, n-C12:0) [cytosol] → ADP [cytosol] + H+ [cytosol] + Phosphatidylethanolamine (didodecanoyl, n-C12:0) [periplasm] + Phosphate [cytosol] | several | - | k141_9_163 | -
Phosphatidylethanolamine transport via ABC system (n-C14:0, periplasm) | ATP [cytosol] + H2O [cytosol] + Phosphatidylethanolamine (ditetradecanoyl, n-C14:0) [cytosol] → ADP [cytosol] + H+ [cytosol] + Phosphatidylethanolamine (ditetradecanoyl, n-C14:0) [periplasm] + Phosphate [cytosol] | several | - | k141_9_163 | -
Phosphatidylethanolamine transport via ABC system (n-C14:1, periplasm) | ATP [cytosol] + H2O [cytosol] + Phosphatidylethanolamine (ditetradec-7-enoyl, n-C14:1) [cytosol] → ADP [cytosol] + H+ [cytosol] + Phosphatidylethanolamine (ditetradec-7-enoyl, n-C14:1) [periplasm] + Phosphate [cytosol] | several | - | k141_9_163 | -
Phosphatidylethanolamine transport via ABC system (n-C16:1, periplasm) | ATP [cytosol] + H2O [cytosol] + Phosphatidylethanolamine (dihexadec-9enoyl, n-C16:1) [cytosol] → ADP [cytosol] + H+ [cytosol] + Phosphatidylethanolamine (dihexadec-9enoyl, n-C16:1) [periplasm] + Phosphate [cytosol] | several | - | k141_9_163 | -
Phosphatidylethanolamine transport via ABC system (n-C18:1, periplasm) | ATP [cytosol] + H2O [cytosol] + Phosphatidylethanolamine (dioctadec-11-enoyl, n-C18:1) [cytosol] → ADP [cytosol] + H+ [cytosol] + Phosphatidylethanolamine (dioctadec-11-enoyl, n-C18:1) [periplasm] + Phosphate [cytosol] | several | - | k141_9_163 | -
Phosphatidylglycerol transport via ABC system (n-C12:0, periplasm) | ATP [cytosol] + H2O [cytosol] + Phosphatidylglycerol (didodecanoyl, n-C12:0) [cytosol] → ADP [cytosol] + H+ [cytosol] + Phosphatidylglycerol (didodecanoyl, n-C12:0) [periplasm] + Phosphate [cytosol] | several | - | k141_9_163 | -
Phosphatidylglycerol transport via ABC system (n-C14:0, periplasm) | ATP [cytosol] + H2O [cytosol] + Phosphatidylglycerol (ditetradecanoyl, n-C14:0) [cytosol] → ADP [cytosol] + H+ [cytosol] + Phosphatidylglycerol (ditetradecanoyl, n-C14:0) [periplasm] + Phosphate [cytosol] | several | - | k141_9_163 | -
Phosphatidylglycerol transport via ABC system (n-C14:1, periplasm) | ATP [cytosol] + H2O [cytosol] + Phosphatidylglycerol (ditetradec-7-enoyl, n-C14:1) [cytosol] → ADP [cytosol] + H+ [cytosol] + Phosphatidylglycerol (ditetradec-7-enoyl, n-C14:1) [periplasm] + Phosphate [cytosol] | several | - | k141_9_163 | -
Phosphatidylglycerol transport via ABC system (n-C16:0, periplasm) | ATP [cytosol] + H2O [cytosol] + Phosphatidylglycerol (dihexadecanoyl, n-C16:0) [cytosol] → ADP [cytosol] + H+ [cytosol] + Phosphatidylglycerol (dihexadecanoyl, n-C16:0) [periplasm] + Phosphate [cytosol] | several | - | k141_9_163 | -
Phosphatidylglycerol transport via ABC system (n-C16:1, periplasm) | ATP [cytosol] + H2O [cytosol] + Phosphatidylglycerol (dihexadec-9-enoyl, n-C16:1) [cytosol] → ADP [cytosol] + H+ [cytosol] + Phosphatidylglycerol (dihexadec-9-enoyl, n-C16:1) [periplasm] + Phosphate [cytosol] | several | - | k141_9_163 | -
Phosphatidylglycerol transport via ABC system (n-C18:0, periplasm) | ATP [cytosol] + H2O [cytosol] + Phosphatidylglycerol (dioctadecanoyl, n-C18:0) [cytosol] → ADP [cytosol] + H+ [cytosol] + Phosphatidylglycerol (dioctadecanoyl, n-C18:0) [periplasm] + Phosphate [cytosol] | several | - | k141_9_163 | -
Phosphatidylglycerol transport via ABC system (n-C18:1, periplasm) | ATP [cytosol] + H2O [cytosol] + Phosphatidylglycerol (dioctadec-11-enoyl, n-C18:1) [cytosol] → ADP [cytosol] + H+ [cytosol] + Phosphatidylglycerol (dioctadec-11-enoyl, n-C18:1) [periplasm] + Phosphate [cytosol] | several | - | k141_9_163 | -
Phosphatidylglycerophosphate transport via ABC system (n-C12:0, periplasm) | ATP [cytosol] + H2O [cytosol] + Phosphatidylglycerophosphate (didodecanoyl, n-C12:0) [cytosol] → ADP [cytosol] + H+ [cytosol] + Phosphatidylglycerophosphate (didodecanoyl, n-C12:0) [periplasm] + Phosphate [cytosol] | several | - | k141_9_163 | -
Phosphatidylglycerophosphate transport via ABC system (n-C14:0, periplasm) | ATP [cytosol] + H2O [cytosol] + Phosphatidylglycerophosphate (ditetradecanoyl, n-C14:0) [cytosol] → ADP [cytosol] + H+ [cytosol] + Phosphatidylglycerophosphate (ditetradecanoyl, n-C14:0) [periplasm] + Phosphate [cytosol] | several | - | k141_9_163 | -
Phosphatidylglycerophosphate transport via ABC system (n-C14:1, periplasm) | ATP [cytosol] + H2O [cytosol] + Phosphatidylglycerophosphate (ditetradec-7-enoyl, n-C14:1) [cytosol] → ADP [cytosol] + H+ [cytosol] + Phosphatidylglycerophosphate (ditetradec-7-enoyl, n-C14:1) [periplasm] + Phosphate [cytosol] | several | - | k141_9_163 | -
Phosphatidylglycerophosphate transport via ABC system (n-C16:0, periplasm) | ATP [cytosol] + H2O [cytosol] + Phosphatidylglycerophosphate (dihexadecanoyl, n-C16:0) [cytosol] → ADP [cytosol] + H+ [cytosol] + Phosphatidylglycerophosphate (dihexadecanoyl, n-C16:0) [periplasm] + Phosphate [cytosol] | several | - | k141_9_163 | -
Phosphatidylglycerophosphate transport via ABC system (n-C16:1, periplasm) | ATP [cytosol] + H2O [cytosol] + Phosphatidylglycerophosphate (dihexadec-9-enoyl, n-C16:1) [cytosol] → ADP [cytosol] + H+ [cytosol] + Phosphatidylglycerophosphate (dihexadec-9-enoyl, n-C16:1) [periplasm] + Phosphate [cytosol] | several | - | k141_9_163 | -
Phosphatidylglycerophosphate transport via ABC system (n-C18:0, periplasm) | ATP [cytosol] + H2O [cytosol] + Phosphatidylglycerophosphate (dioctadecanoyl, n-C18:0) [cytosol] → ADP [cytosol] + H+ [cytosol] + Phosphatidylglycerophosphate (dioctadecanoyl, n-C18:0) [periplasm] + Phosphate [cytosol] | several | - | k141_9_163 | -
Phosphatidylglycerophosphate transport via ABC system (n-C18:1, periplasm) | ATP [cytosol] + H2O [cytosol] + Phosphatidylglycerophosphate (dioctadec-11-enoyl, n-C18:1) [cytosol] → ADP [cytosol] + H+ [cytosol] + Phosphatidylglycerophosphate (dioctadec-11-enoyl, n-C18:1) [periplasm] + Phosphate [cytosol] | several | - | k141_9_163 | -
Protoheme transport via ABC system  periplasm to cytosol | ATP [cytosol] + H2O [cytosol] + Protoheme [periplasm] → ADP [cytosol] + H+ [cytosol] + Protoheme [cytosol] + Phosphate [cytosol] | several | - | k141_24_15 and k141_34_50 | -
Phosphate transport in via three Na+ symporter (periplasm) | 3 Sodium [periplasm] + Phosphate [periplasm] → 3 Sodium [cytosol] + Phosphate [cytosol] | several | - | k141_82_107 | -
Inorganic diphosphatase (one proton translocation) (periplasm) | H2O [cytosol] + Diphosphate [cytosol] → H+ [periplasm] + 2 Phosphate [cytosol] | several | 3.6.1.1 | k141_83_73 | -
L-Prolinylglycine (Pro-Gly) transport via ABC system (periplasm) | ATP [cytosol] + H2O [cytosol] + L-Prolinylglycine [periplasm] → ADP [cytosol] + H+ [cytosol] + Phosphate [cytosol] + L-Prolinylglycine [cytosol] | several | - | - | -
L-proline transport via ABC system (periplasm) | ATP [cytosol] + H2O [cytosol] + L-Proline [periplasm] → ADP [cytosol] + H+ [cytosol] + Phosphate [cytosol] + L-Proline [cytosol] | several | - | k141_42_6 or k141_43_43 or k141_59_94 or k141_9_129 or (k141_59_94 and k141_59_95) | -
Putrescine transport via ABC system (periplasm) | ATP [cytosol] + H2O [cytosol] + Putrescine [periplasm] → ADP [cytosol] + H+ [cytosol] + Phosphate [cytosol] + Putrescine [cytosol] | several | 3.6.3.31 | k141_10_71 or (k141_10_71 and k141_10_72 and k141_10_73) or (k141_10_71 and k141_10_73 and k141_10_74) or (k141_10_72 and k141_10_73 and k141_9_136) or (k141_10_73 and k141_10_74 and k141_9_136) or (k141_10_72 and k141_10_73 and k141_10_74 and k141_9_136) | -
Putrescine transport in via proton symport | H+ [periplasm] + Putrescine [periplasm] → H+ [cytosol] + Putrescine [cytosol] | several | - | k141_24_93 | -
P methyltoluene passive diffusion | P-methyltoluene [periplasm] → P-methyltoluene [cytosol] | several | - | - | -
R 3 Hydroxy acid transport diffusion C101   periplasm | 3 Hydroxy 4Z decenic acid [periplasm] ⇌ 3 Hydroxy 4Z decenic acid [cytosol] | several | - | - | -
R 3 Hydroxy acid transport diffusion C70   periplasm | 3 hydroxyheptanoic acid [periplasm] ⇌ 3 hydroxyheptanoic acid [cytosol] | several | - | - | -
R 3 Hydroxyphenyl acid transport diffusion C100   periplasm | 3 Hydroxy 10 phenyldecanoic acid [periplasm] ⇌ 3 Hydroxy 10 phenyldecanoic acid [cytosol] | several | - | - | -
R 3 Hydroxyphenyl acid transport diffusion C50   periplasm | 3 Hydroxy 5 phenylpentanoic acic [periplasm] ⇌ 3 Hydroxy 5 phenylpentanoic acic [cytosol] | several | - | - | -
R 3 Hydroxyphenyl acid transport diffusion C70   periplasm | 3 Hydroxy 7 phenylheptanoic acid [periplasm] ⇌ 3 Hydroxy 7 phenylheptanoic acid [cytosol] | several | - | - | -
R 3 Hydroxyphenyl acid transport diffusion C80   periplasm | 3 Hydroxy 8 phenyloctanoic acid [periplasm] ⇌ 3 Hydroxy 8 phenyloctanoic acid [cytosol] | several | - | - | -
R 3 Hydroxyphenyl acid transport diffusion C90   periplasm | 3 Hydroxy 9 phenylnonanoic acid [periplasm] ⇌ 3 Hydroxy 9 phenylnonanoic acid [cytosol] | several | - | - | -
D-ribose transport via ABC system (periplasm) | ATP [cytosol] + H2O [cytosol] + D-Ribose [periplasm] → ADP [cytosol] + H+ [cytosol] + Phosphate [cytosol] + D-Ribose [cytosol] | several | 3.6.3.17 | k141_20_22 or k141_82_202 | -
L-rhamnose transport via proton symport (periplasm) | H+ [periplasm] + L-Rhamnose [periplasm] → H+ [cytosol] + L-Rhamnose [cytosol] | several | - | k141_18_152 | -
Salmochelin S4 transport via ABC system periplasm | ATP [cytosol] + H2O [cytosol] + Salmochelin-S4 [cytosol] → ADP [cytosol] + H+ [cytosol] + Phosphate [cytosol] + Salmochelin-S4 [periplasm] | several | - | k141_93_22 | -
L-serine via sodium symport (periplasm) | Sodium [periplasm] + L-Serine [periplasm] → Sodium [cytosol] + L-Serine [cytosol] | several | - | k141_0_18 | -
Sulfite transport via ABC system (periplasm) | ATP [cytosol] + H2O [cytosol] + Sulfite [periplasm] → ADP [cytosol] + H+ [cytosol] + Phosphate [cytosol] + Sulfite [cytosol] | several | - | k141_26_26 or (k141_10_72 and k141_26_26) | -
Sucrose transport via PEP:Pyr  (periplasm) | Phosphoenolpyruvate [cytosol] + Sucrose [periplasm] → Pyruvate [cytosol] + Sucrose 6-phosphate [cytosol] | several | - | k141_24_45 | -
D-tartrate transport via proton symport (3 H) (periplasm) | 3 H+ [periplasm] + D-tartrate [periplasm] → 3 H+ [cytosol] + D-tartrate [cytosol] | several | - | k141_83_281 | -
Thymidine transport in via proton symport (periplasm) | H+ [periplasm] + Thymidine [periplasm] → H+ [cytosol] + Thymidine [cytosol] | several | - | k141_75_43 | -
L-threonine transport via ABC system (periplasm) | ATP [cytosol] + H2O [cytosol] + L-Threonine [periplasm] → ADP [cytosol] + H+ [cytosol] + Phosphate [cytosol] + L-Threonine [cytosol] | several | - | k141_9_129 or (k141_18_138 and k141_9_129) | -
L-threonine  via sodium symport (periplasm) | Sodium [periplasm] + L-Threonine [periplasm] → Sodium [cytosol] + L-Threonine [cytosol] | several | - | k141_0_18 | -
Trinitrotoluene transport via diffusion  periplasm to cytosol  irreversible | 2 4 6 Trinitrotoluene [periplasm] → 2 4 6 Trinitrotoluene [cytosol] | several | - | - | -
Toluene transport via diffusion | Toluene [periplasm] → Toluene [cytosol] | several | - | - | -
Trehalose transport via PEP:Pyr PTS (periplasm) | Phosphoenolpyruvate [cytosol] + Trehalose [periplasm] → Pyruvate [cytosol] + Alpha,alpha'-Trehalose 6-phosphate [cytosol] | several | 2.7.1.69 | k141_24_45 | -
Tetracycline transport | H+ [periplasm] + Tetracycline [periplasm] → H+ [cytosol] + Tetracycline [cytosol] | several | - | - | -
Uracil transport in via proton symport (periplasm) | H+ [periplasm] + Uracil [periplasm] → H+ [cytosol] + Uracil [cytosol] | several | - | k141_78_24 | -
Urea transport via facilitate diffusion (periplasm) | Urea [periplasm] ⇌ Urea [cytosol] | several | - | - | -
L-valine transport via ABC system (periplasm) | ATP [cytosol] + H2O [cytosol] + L-Valine [periplasm] → ADP [cytosol] + H+ [cytosol] + Phosphate [cytosol] + L-Valine [cytosol] | several | - | k141_43_43 or k141_79_63 or k141_9_129 or (k141_18_138 and k141_9_129) | -
Xanthine transport in via proton symport (periplasm) | H+ [periplasm] + Xanthine [periplasm] → H+ [cytosol] + Xanthine [cytosol] | several | - | k141_78_24 | -
D-xylose transport via ABC system (periplasm) | ATP [cytosol] + H2O [cytosol] + D-Xylose [periplasm] → ADP [cytosol] + H+ [cytosol] + Phosphate [cytosol] + D-Xylose [cytosol] | several | - | k141_18_139 | -
D-xylose transport in via proton symport (periplasm) | H+ [periplasm] + D-Xylose [periplasm] → H+ [cytosol] + D-Xylose [cytosol] | several | - | k141_15_51 or k141_59_57 | -
Zinc transport out via antiport (periplasm) | H+ [periplasm] + Potassium [periplasm] + Zinc [cytosol] → H+ [cytosol] + Potassium [cytosol] + Zinc [periplasm] | several | - | (k141_15_36 and k141_23_20) or (k141_53_169 and k141_53_171) or (k141_15_36 and k141_23_20 and k141_24_144) or (k141_24_144 and k141_53_169 and k141_53_171) | -
Autoinducer-2 ABC transporter | ATP [cytosol] + H2O [cytosol] + (2R,4S)-2-methyl-2,3,3,4-tetrahydroxytetrahydrofuran [periplasm] → ADP [cytosol] + H+ [cytosol] + (2R,4S)-2-methyl-2,3,3,4-tetrahydroxytetrahydrofuran [cytosol] + Phosphate [cytosol] | several | - | k141_42_6 | -
Quorum signal AI-2 exporter | (2R,4S)-2-methyl-2,3,3,4-tetrahydroxytetrahydrofuran [cytosol] → (2R,4S)-2-methyl-2,3,3,4-tetrahydroxytetrahydrofuran [periplasm] | several | - | - | -
L-arabinose transport via ABC system (periplasm) | L-Arabinose [periplasm] + ATP [cytosol] + H2O [cytosol] → ADP [cytosol] + L-Arabinose [cytosol] + H+ [cytosol] + Phosphate [cytosol] | several | 3.6.3.17 | k141_18_34 | -
L-arabinose transport via proton antiport (periplasm) | L-Arabinose [cytosol] + H+ [periplasm] → L-Arabinose [periplasm] + H+ [cytosol] | several | - | - | -
L-arabinose transport via proton symport (periplasm) | L-Arabinose [periplasm] + H+ [periplasm] → L-Arabinose [cytosol] + H+ [cytosol] | several | - | k141_82_13 | -
Arsenate reversible transport via symport (periplasm) | Arsenate [periplasm] + H+ [periplasm] → Arsenate [cytosol] + H+ [cytosol] | several | - | - | -
Arsenate transporter via sodium antiport (periplasm) | Arsenate [cytosol] + Sodium [periplasm] → Arsenate [periplasm] + Sodium [cytosol] | several | - | k141_52_7 | -
Lysine/Cadaverine antiporter (periplasm) | 1,5-Diaminopentane [cytosol] + H+ [periplasm] + L-Lysine [periplasm] → 1,5-Diaminopentane [periplasm] + H+ [cytosol] + L-Lysine [cytosol] | several | - | - | -
L-lysine transport out via proton antiport (cytoplasm to periplasm) | H+ [periplasm] + L-Lysine [cytosol] → H+ [cytosol] + L-Lysine [periplasm] | several | - | k141_0_8 | -
L-lysine transport via ABC system (periplasm) | ATP [cytosol] + H2O [cytosol] + L-Lysine [periplasm] → ADP [cytosol] + H+ [cytosol] + L-Lysine [cytosol] + Phosphate [cytosol] | several | 3.6.3.21 | k141_20_22 or k141_43_43 or k141_79_18 | -
D-carnitine transport via ABC system (periplasm) | ATP [cytosol] + D-Carnitine [periplasm] + H2O [cytosol] → ADP [cytosol] + D-Carnitine [cytosol] + H+ [cytosol] + Phosphate [cytosol] | several | - | k141_59_94 and k141_59_95 | -
L-carnitine/D-carnitine antiporter (periplasm) | D-Carnitine [cytosol] + L-Carnitine [periplasm] → D-Carnitine [periplasm] + L-Carnitine [cytosol] | several | - | - | -
Chromate transport via ABC system (periplasm) | ATP [cytosol] + Chromate [periplasm] + H2O [cytosol] → ADP [cytosol] + Chromate [cytosol] + H+ [cytosol] + Phosphate [cytosol] | several | - | k141_26_26 or (k141_10_72 and k141_26_26) | -
Chromate transport out via proton antiport (cytoplasm to periplasm) | Chromate [cytosol] + H+ [periplasm] → Chromate [periplasm] + H+ [cytosol] | several | - | k141_102_157 | -
L-cysteine export via ABC system (cytoplasm to periplasm) | ATP [cytosol] + L-Cysteine [cytosol] + H2O [cytosol] → ADP [cytosol] + L-Cysteine [periplasm] + H+ [cytosol] + Phosphate [cytosol] | several | 3.6.3.21 | k141_24_113 or k141_9_163 | -
L-cysteine uptake via ABC system (periplasm) | ATP [cytosol] + L-Cysteine [periplasm] + H2O [cytosol] → ADP [cytosol] + L-Cysteine [cytosol] + H+ [cytosol] + Phosphate [cytosol] | several | 3.6.3.21 | k141_102_154 or k141_79_18 | -
D-arabinose transport via ABC system (periplasm) | D Arabinose [periplasm] + ATP [cytosol] + H2O [cytosol] → ADP [cytosol] + D Arabinose [cytosol] + H+ [cytosol] + Phosphate [cytosol] | several | - | k141_18_34 | -
D-arabinose transport via proton antiport (periplasm) | D Arabinose [cytosol] + H+ [periplasm] → D Arabinose [periplasm] + H+ [cytosol] | several | - | - | -
D-arabinose transport via proton symport (periplasm) | D Arabinose [periplasm] + H+ [periplasm] → D Arabinose [cytosol] + H+ [cytosol] | several | - | k141_82_13 | -
Iron (II) transport via ABC system (GTP) (periplasm) | Fe2+ [periplasm] + GTP [cytosol] + H2O [cytosol] → Fe2+ [cytosol] + GDP [cytosol] + H+ [cytosol] + Phosphate [cytosol] | several | - | k141_18_19 | -
Iron(II) transport out via antiport (periplasm) | Fe2+ [cytosol] + H+ [periplasm] + Potassium [periplasm] → Fe2+ [periplasm] + H+ [cytosol] + Potassium [cytosol] | several | - | (k141_15_36 and k141_23_20) or (k141_53_169 and k141_53_171) or (k141_15_36 and k141_23_20 and k141_24_144) or (k141_24_144 and k141_53_169 and k141_53_171) | -
Glycine betaine transport via ABC system (periplasm) | ATP [cytosol] + Glycine betaine [periplasm] + H2O [cytosol] → ADP [cytosol] + Glycine betaine [cytosol] + H+ [cytosol] + Phosphate [cytosol] | several | - | k141_18_138 or k141_42_6 or k141_59_94 or (k141_59_94 and k141_59_95) or (k141_59_94 and k141_59_95 and k141_59_96) | -
Glycine betaine transport via proton antiport (periplasm) | Glycine betaine [cytosol] + H+ [periplasm] → Glycine betaine [periplasm] + H+ [cytosol] | several | - | - | -
Manganese transport in via permease (no H+) | Manganese [cytosol] → Manganese [periplasm] | several | - | k141_23_68 | -
Manganese (Mn+2) transport in via proton symport (periplasm) | H+ [periplasm] + Manganese [periplasm] → H+ [cytosol] + Manganese [cytosol] | several | - | k141_18_82 or k141_77_1 | -
Spermidine transport via ABC system (periplasm) | ATP [cytosol] + H2O [cytosol] + Spermidine [periplasm] → ADP [cytosol] + H+ [cytosol] + Phosphate [cytosol] + Spermidine [cytosol] | several | 3.6.3.31 | k141_10_71 or (k141_10_71 and k141_10_72 and k141_10_73) | -
Spermidine transport out via proton antiport (periplasm) | H+ [periplasm] + Spermidine [cytosol] → H+ [cytosol] + Spermidine [periplasm] | several | - | - | -